AAA044D11_SEED_model (joshamilton/Hamilton_acI_2017): Pentose and glucuronate interconversions
Organism: an organism or community that the file does not name
4 reactions and 4 genes.
The model file names no subsystems; reactions are grouped by the subsystem or pathway that their identifiers have in BiGG, VMH, KEGG or MetaCyc, so a group may be only a fragment of its pathway.

reaction | equation | compartment | EC | gene rule | PMID
2,5-dioxopentanoate:NADP+ 5-oxidoreductase | 2,5-Dioxopentanoate + NADP + H2O => 2 H+ + 2-Oxoglutarate + NADPH | cytosol_0 | 1.2.1.26 | AAA044D11_CDS_2175 | -
D-Xylose ketol-isomerase | Xylose <=> D-Lyxulose | cytosol_0 | 5.3.1.5 | AAA044D11_CDS_2185 | -
ATP:D-xylulose 5-phosphotransferase | ATP + D-Lyxulose <=> D-Xylulose5-phosphate + ADP | cytosol_0 | 2.7.1.17 | AAA044D11_CDS_1735 | -
UDPglucose:NAD+ oxidoreductase | H2O + UDP-glucose + 2 NAD <=> 3 H+ + 2 NADH + UDPglucuronate | cytosol_0 | 1.1.1.22 | AAA044D11_CDS_1936 | -

Genes: AAA044D11_CDS_1735, AAA044D11_CDS_2175, AAA044D11_CDS_2185, AAA044D11_CDS_1936